Y_pseudotuberculosis (behzadk/ParaGEM): Cell Envelope Biosynthesis
Organism: an organism or community that the file does not name
118 reactions and 51 genes.
The model file names no subsystems; reactions are grouped by the subsystem or pathway that their identifiers have in BiGG, VMH, KEGG or MetaCyc, so a group may be only a fragment of its pathway.

reaction | equation | compartment | EC | gene rule | PMID
3OAR40: 3-oxoacyl-[acyl-carrier-protein] reductase (n-C4:0) | Acetoacetyl-ACP + H+ + NADPH <=> (3R)-3-Hydroxyacyl-[acyl-carrier protein] + NADP+ | cytosol | 1.1.1.100 | AJJ57738_1 or AJJ59145_1 or AJJ59477_1 or AJJ59958_1 | -
3HAD40: 3-hydroxyacyl-[acyl-carrier-protein] dehydratase (n-C4:0) | (3R)-3-Hydroxyacyl-[acyl-carrier protein] => But-2-enoyl-[acyl-carrier protein] + H2O | cytosol | 4.2.1.58 | AJJ57379_1 or AJJ58947_1 or AJJ59351_1 | -
EAR40x: Enoyl-[acyl-carrier-protein] reductase (NADH) (n-C4:0) | But-2-enoyl-[acyl-carrier protein] + H+ + NADH => Butyryl-ACP (n-C4:0ACP) + NAD+ | cytosol | 2.3.1.- | - | -
3OAS60: 3-oxoacyl-[acyl-carrier-protein] synthase (n-C6:0) | Butyryl-ACP (n-C4:0ACP) + H+ + Malonyl-[acyl-carrier protein] => 3-Oxohexanoyl-[acyl-carrier protein] + Acyl carrier protein + CO2 | cytosol | 2.3.1.86 | AJJ57712_1 or AJJ57753_1 or AJJ59542_1 or AJJ59628_1 | -
3OAR60: 3-oxoacyl-[acyl-carrier-protein] reductase (n-C6:0) | 3-Oxohexanoyl-[acyl-carrier protein] + H+ + NADPH <=> (R)-3-Hydroxyhexanoyl-[acyl-carrier protein] + NADP+ | cytosol | 2.3.1.86 | AJJ57738_1 or AJJ59145_1 or AJJ59477_1 or AJJ59958_1 | -
3HAD60: 3-hydroxyacyl-[acyl-carrier-protein] dehydratase (n-C6:0) | (R)-3-Hydroxyhexanoyl-[acyl-carrier protein] => H2O + Trans-Hex-2-enoyl-[acyl-carrier protein] | cytosol | 4.2.1.59 | AJJ57379_1 or AJJ58947_1 or AJJ59351_1 | -
EAR60x: Enoyl-[acyl-carrier-protein] reductase (NADH) (n-C6:0) | H+ + NADH + Trans-Hex-2-enoyl-[acyl-carrier protein] => Hexanoyl-ACP (n-C6:0ACP) + NAD+ | cytosol | 2.3.1.- | - | -
3OAS80: 3-oxoacyl-[acyl-carrier-protein] synthase (n-C8:0) | H+ + Hexanoyl-ACP (n-C6:0ACP) + Malonyl-[acyl-carrier protein] => 3-Oxooctanoyl-[acyl-carrier protein] + Acyl carrier protein + CO2 | cytosol | 2.3.1.86 | AJJ57712_1 or AJJ57753_1 or AJJ59542_1 or AJJ59628_1 | -
3OAR80: 3-oxoacyl-[acyl-carrier-protein] reductase (n-C8:0) | 3-Oxooctanoyl-[acyl-carrier protein] + H+ + NADPH <=> (R)-3-Hydroxyoctanoyl-[acyl-carrier protein] + NADP+ | cytosol | 2.3.1.86 | AJJ57738_1 or AJJ59145_1 or AJJ59477_1 or AJJ59958_1 | -
3HAD80: 3-hydroxyacyl-[acyl-carrier-protein] dehydratase (n-C8:0) | (R)-3-Hydroxyoctanoyl-[acyl-carrier protein] => H2O + Trans-Oct-2-enoyl-[acyl-carrier protein] | cytosol | 4.2.1.59 | AJJ57379_1 or AJJ58947_1 or AJJ59351_1 | -
EAR80y: Enoyl-[acyl-carrier-protein] reductase (NADPH) (n-C8:0) | H+ + NADPH + Trans-Oct-2-enoyl-[acyl-carrier protein] => NADP+ + Octanoyl-ACP (n-C8:0ACP) | cytosol | 2.3.1.86 | - | -
3OAS100: 3-oxoacyl-[acyl-carrier-protein] synthase (n-C10:0) | H+ + Malonyl-[acyl-carrier protein] + Octanoyl-ACP (n-C8:0ACP) => 3-Oxodecanoyl-[acyl-carrier protein] + Acyl carrier protein + CO2 | cytosol | 2.3.1.86 | AJJ57712_1 or AJJ57753_1 or AJJ59542_1 or AJJ59628_1 | -
3OAR100: 3-oxoacyl-[acyl-carrier-protein] reductase (n-C10:0) | 3-Oxodecanoyl-[acyl-carrier protein] + H+ + NADPH <=> (R)-3-Hydroxydecanoyl-[acyl-carrier protein] + NADP+ | cytosol | 2.3.1.86 | AJJ57738_1 or AJJ59145_1 or AJJ59477_1 or AJJ59958_1 | -
3HAD100: 3-hydroxyacyl-[acyl-carrier-protein] dehydratase (n-C10:0) | (R)-3-Hydroxydecanoyl-[acyl-carrier protein] => H2O + Trans-Dec-2-enoyl-[acyl-carrier protein] | cytosol | 4.2.1.59 | AJJ57379_1 or AJJ58947_1 or AJJ59351_1 | -
T2DECAI: Trans-2-decenoyl-ACP isomerase | Trans-Dec-2-enoyl-[acyl-carrier protein] <=> Cis-dec-3-enoyl-[acyl-carrier protein] (n-C10:1) | cytosol | - | AJJ59351_1 | -
3OAS121: 3-oxoacyl-[acyl-carrier-protein] synthase (n-C12:1) | Cis-dec-3-enoyl-[acyl-carrier protein] (n-C10:1) + H+ + Malonyl-[acyl-carrier protein] => 3-oxo-cis-dodec-5-enoyl-[acyl-carrier protein] + Acyl carrier protein + CO2 | cytosol | 2.3.1.41 | AJJ57753_1 or AJJ59542_1 or AJJ59628_1 | -
3OAR121: 3-oxoacyl-[acyl-carrier-protein] reductase (n-C12:1) | 3-oxo-cis-dodec-5-enoyl-[acyl-carrier protein] + H+ + NADPH => (R)-3-hydroxy-cis-dodec-5-enoyl-[acyl-carrier protein] + NADP+ | cytosol | 1.1.1.100 | AJJ57738_1 or AJJ59145_1 or AJJ59477_1 or AJJ59958_1 | -
3HAD121: 3-hydroxyacyl-[acyl-carrier-protein] dehydratase (n-C12:1) | (R)-3-hydroxy-cis-dodec-5-enoyl-[acyl-carrier protein] => H2O + Trans-3-cis-5-dodecenoyl-[acyl-carrier protein] | cytosol | 4.2.1.61 | AJJ57379_1 or AJJ58947_1 or AJJ59351_1 | -
EAR121x: Enoyl-[acyl-carrier-protein] reductase (NADH) (n-C12:1) | H+ + NADH + Trans-3-cis-5-dodecenoyl-[acyl-carrier protein] => Cis-dodec-5-enoyl-[acyl-carrier protein] (n-C12:1) + NAD+ | cytosol | 1.3.1.9 | - | -
3OAS141: 3-oxoacyl-[acyl-carrier-protein] synthase (n-C14:1) | Cis-dodec-5-enoyl-[acyl-carrier protein] (n-C12:1) + H+ + Malonyl-[acyl-carrier protein] => 3-oxo-cis-myristol-7-eoyl-[acyl-carrier protein] + Acyl carrier protein + CO2 | cytosol | 2.3.1.41 | AJJ57753_1 or AJJ59542_1 or AJJ59628_1 | -
3OAR141: 3-oxoacyl-[acyl-carrier-protein] reductase (n-C14:1) | 3-oxo-cis-myristol-7-eoyl-[acyl-carrier protein] + H+ + NADPH => (R)-3-hydroxy-cis-myristol-7-eoyl-[acyl-carrier protein] + NADP+ | cytosol | 1.1.1.100 | AJJ57738_1 or AJJ59145_1 or AJJ59477_1 or AJJ59958_1 | -
3HAD141: 3-hydroxyacyl-[acyl-carrier-protein] dehydratase (n-C14:1) | (R)-3-hydroxy-cis-myristol-7-eoyl-[acyl-carrier protein] => H2O + Trans-3-cis-7-myristoleoyl-[acyl-carrier protein] | cytosol | 4.2.1.61 | AJJ57379_1 or AJJ58947_1 or AJJ59351_1 | -
EAR141x: Enoyl-[acyl-carrier-protein] reductase (NADH) (n-C14:1) | H+ + NADH + Trans-3-cis-7-myristoleoyl-[acyl-carrier protein] => NAD+ + Cis-tetradec-7-enoyl-[acyl-carrier protein] (n-C14:1) | cytosol | 1.3.1.9 | - | -
3OAS161: 3-oxoacyl-[acyl-carrier-protein] synthase (n-C16:1) | H+ + Malonyl-[acyl-carrier protein] + Cis-tetradec-7-enoyl-[acyl-carrier protein] (n-C14:1) => 3-oxo-cis-palm-9-eoyl-[acyl-carrier protein] + Acyl carrier protein + CO2 | cytosol | 2.3.1.41 | AJJ57753_1 or AJJ59542_1 or AJJ59628_1 | -
3OAR161: 3-oxoacyl-[acyl-carrier-protein] reductase (n-C16:1) | 3-oxo-cis-palm-9-eoyl-[acyl-carrier protein] + H+ + NADPH => (R)-3-hydroxy-cis-palm-9-eoyl-[acyl-carrier protein] + NADP+ | cytosol | 1.1.1.100 | AJJ57738_1 or AJJ59145_1 or AJJ59477_1 or AJJ59958_1 | -
3HAD161: 3-hydroxyacyl-[acyl-carrier-protein] dehydratase (n-C16:1) | (R)-3-hydroxy-cis-palm-9-eoyl-[acyl-carrier protein] => H2O + Trans-3-cis-9-palmitoleoyl-[acyl-carrier protein] | cytosol | 4.2.1.61 | AJJ57379_1 or AJJ58947_1 or AJJ59351_1 | -
EAR161x: Enoyl-[acyl-carrier-protein] reductase (NADH) (n-C16:1) | H+ + NADH + Trans-3-cis-9-palmitoleoyl-[acyl-carrier protein] => Cis-hexadec-9-enoyl-[acyl-carrier protein] (n-C16:1) + NAD+ | cytosol | 1.3.1.9 | - | -
3OAS181: 3-oxoacyl-[acyl-carrier-protein] synthase (n-C18:1) | H+ + Cis-hexadec-9-enoyl-[acyl-carrier protein] (n-C16:1) + Malonyl-[acyl-carrier protein] => 3-oxo-cis-vacc-11-enoyl-[acyl-carrier protein] + Acyl carrier protein + CO2 | cytosol | 2.3.1.179 | AJJ57712_1 or AJJ59542_1 or AJJ59628_1 | -
3OAR181: 3-oxoacyl-[acyl-carrier-protein] reductase (n-C18:1) | 3-oxo-cis-vacc-11-enoyl-[acyl-carrier protein] + H+ + NADPH => (R)-3-hydroxy-cis-vacc-11-enoyl-[acyl-carrier protein] + NADP+ | cytosol | 1.1.1.100 | AJJ57738_1 or AJJ59145_1 or AJJ59477_1 or AJJ59958_1 | -
3HAD181: 3-hydroxyacyl-[acyl-carrier-protein] dehydratase (n-C18:1) | (R)-3-hydroxy-cis-vacc-11-enoyl-[acyl-carrier protein] => H2O + Trans-3-cis-11-vacceoyl-[acyl-carrier protein] | cytosol | 4.2.1.61 | AJJ57379_1 or AJJ58947_1 or AJJ59351_1 | -
EAR181x: Enoyl-[acyl-carrier-protein] reductase (NADH) (n-C18:1) | H+ + NADH + Trans-3-cis-11-vacceoyl-[acyl-carrier protein] => NAD+ + Cis-octadec-11-enoyl-[acyl-carrier protein] (n-C18:1) | cytosol | 1.3.1.9 | - | -
AACPS1: Acyl-[acyl-carrier-protein] synthetase (n-C14:0) | Acyl carrier protein + ATP + Tetradecanoate (n-C14:0) => AMP + Myristoyl-ACP (n-C14:0ACP) + Diphosphate | cytosol | 6.2.1.20 | AJJ60309_1 and AJJ60625_1 | -
3OAS160: 3-oxoacyl-[acyl-carrier-protein] synthase (n-C16:0) | H+ + Malonyl-[acyl-carrier protein] + Myristoyl-ACP (n-C14:0ACP) => 3-Oxohexadecanoyl-[acyl-carrier protein] + Acyl carrier protein + CO2 | cytosol | 2.3.1.86 | AJJ57712_1 or AJJ57753_1 or AJJ59542_1 or AJJ59628_1 | -
3OAR160: 3-oxoacyl-[acyl-carrier-protein] reductase (n-C16:0) | 3-Oxohexadecanoyl-[acyl-carrier protein] + H+ + NADPH <=> R-3-hydroxypalmitoyl-[acyl-carrier protein] + NADP+ | cytosol | 2.3.1.86 | AJJ57738_1 or AJJ59145_1 or AJJ59477_1 or AJJ59958_1 | -
3HAD160: 3-hydroxyacyl-[acyl-carrier-protein] dehydratase (n-C16:0) | R-3-hydroxypalmitoyl-[acyl-carrier protein] => H2O + Trans-Hexadec-2-enoyl-[acyl-carrier protein] | cytosol | 4.2.1.59 | AJJ57379_1 or AJJ58947_1 or AJJ59351_1 | -
EAR160y: Enoyl-[acyl-carrier-protein] reductase (NADPH) (n-C16:0) | H+ + NADPH + Trans-Hexadec-2-enoyl-[acyl-carrier protein] => NADP+ + Palmitoyl-ACP (n-C16:0ACP) | cytosol | 1.3.1.10 | - | -
3OAS180: 3-oxoacyl-[acyl-carrier-protein] synthase (n-C18:0) | H+ + Malonyl-[acyl-carrier protein] + Palmitoyl-ACP (n-C16:0ACP) => 3-Oxooctadecanoyl-[acyl-carrier protein] + Acyl carrier protein + CO2 | cytosol | 2.3.1.41 | AJJ57712_1 or AJJ57753_1 or AJJ59542_1 or AJJ59628_1 | -
3OAR180: 3-oxoacyl-[acyl-carrier-protein] reductase (n-C18:0) | 3-Oxooctadecanoyl-[acyl-carrier protein] + H+ + NADPH <=> (R)-3-Hydroxyoctadecanoyl-[acyl-carrier protein] + NADP+ | cytosol | 1.1.1.100 | AJJ57738_1 or AJJ59145_1 or AJJ59477_1 or AJJ59958_1 | -
3HAD180: 3-hydroxyacyl-[acyl-carrier-protein] dehydratase (n-C18:0) | (R)-3-Hydroxyoctadecanoyl-[acyl-carrier protein] => H2O + Trans-octadec-2-enoyl-[acyl-carrier protein] | cytosol | 4.2.1.61 | AJJ57379_1 or AJJ58947_1 or AJJ59351_1 | -
EAR180y: Enoyl-[acyl-carrier-protein] reductase (NADPH) (n-C18:0) | H+ + NADPH + Trans-octadec-2-enoyl-[acyl-carrier protein] => NADP+ + Octadecanoyl-ACP (n-C18:0ACP) | cytosol | 1.3.1.10 | - | -
AACPS2: Acyl-[acyl-carrier-protein] synthetase  (n-C14:1) | Acyl carrier protein + ATP + Tetradecenoate (n-C14:1) => AMP + Diphosphate + Cis-tetradec-7-enoyl-[acyl-carrier protein] (n-C14:1) | cytosol | 6.2.1.20 | AJJ60309_1 and AJJ60625_1 | -
FA141ACPHi: Fatty-acyl-ACP hydrolase | H2O + Cis-tetradec-7-enoyl-[acyl-carrier protein] (n-C14:1) => Acyl carrier protein + H+ + Tetradecenoate (n-C14:1) | cytosol | 3.1.2.14 | AJJ59093_1 | -
AACPS3: Acyl-[acyl-carrier-protein] synthetase  (n-C16:0) | Acyl carrier protein + ATP + Hexadecanoate (n-C16:0) => AMP + Palmitoyl-ACP (n-C16:0ACP) + Diphosphate | cytosol | 6.2.1.20 | AJJ60309_1 and AJJ60625_1 | -
FA160ACPHi: Fatty-acyl-ACP hydrolase | H2O + Palmitoyl-ACP (n-C16:0ACP) => Acyl carrier protein + H+ + Hexadecanoate (n-C16:0) | cytosol | 3.1.2.14 | AJJ59093_1 | -
AACPS4: Acyl-[acyl-carrier-protein] synthetase  (n-C16:1) | Acyl carrier protein + ATP + Hexadecenoate (n-C16:1) => AMP + Cis-hexadec-9-enoyl-[acyl-carrier protein] (n-C16:1) + Diphosphate | cytosol | - | AJJ60309_1 and AJJ60625_1 | -
FA161ACPHi: Fatty-acyl-ACP hydrolase | H2O + Cis-hexadec-9-enoyl-[acyl-carrier protein] (n-C16:1) => Acyl carrier protein + H+ + Hexadecenoate (n-C16:1) | cytosol | 3.1.2.14 | AJJ59093_1 | -
AACPS5: Acyl-[acyl-carrier-protein] synthetase  (n-C18:1) | Acyl carrier protein + ATP + Octadecenoate (n-C18:1) => AMP + Cis-octadec-11-enoyl-[acyl-carrier protein] (n-C18:1) + Diphosphate | cytosol | - | AJJ60309_1 and AJJ60625_1 | -
AACPS6: Acyl-[acyl-carrier-protein] synthetase  (n-C18:0) | Acyl carrier protein + ATP + Octadecanoate (n-C18:0) => AMP + Octadecanoyl-ACP (n-C18:0ACP) + Diphosphate | cytosol | 6.2.1.20 | AJJ60309_1 and AJJ60625_1 | -
AACPS7: Acyl-[acyl-carrier-protein] synthetase  (n-C12:0) | Acyl carrier protein + ATP + Dodecanoate (n-C12:0) => AMP + Dodecanoyl-ACP (n-C12:0ACP) + Diphosphate | cytosol | 6.2.1. | AJJ60309_1 and AJJ60625_1 | -
3OAS140: 3-oxoacyl-[acyl-carrier-protein] synthase (n-C14:0) | Dodecanoyl-ACP (n-C12:0ACP) + H+ + Malonyl-[acyl-carrier protein] => 3-Oxotetradecanoyl-[acyl-carrier protein] + Acyl carrier protein + CO2 | cytosol | 2.3.1.86 | AJJ57712_1 or AJJ57753_1 or AJJ59542_1 or AJJ59628_1 | -
3OAR140: 3-oxoacyl-[acyl-carrier-protein] reductase (n-C14:0) | 3-Oxotetradecanoyl-[acyl-carrier protein] + H+ + NADPH <=> (R)-3-Hydroxytetradecanoyl-[acyl-carrier protein] + NADP+ | cytosol | 2.3.1.86 | AJJ57738_1 or AJJ59145_1 or AJJ59477_1 or AJJ59958_1 | -
3HAD140: 3-hydroxyacyl-[acyl-carrier-protein] dehydratase (n-C14:0) | (R)-3-Hydroxytetradecanoyl-[acyl-carrier protein] => H2O + Trans-Tetradec-2-enoyl-[acyl-carrier protein] | cytosol | 4.2.1.59 | AJJ57379_1 or AJJ58947_1 or AJJ59351_1 | -
EAR140x: Enoyl-[acyl-carrier-protein] reductase (NADH) (n-C14:0) | H+ + NADH + Trans-Tetradec-2-enoyl-[acyl-carrier protein] => Myristoyl-ACP (n-C14:0ACP) + NAD+ | cytosol | 2.3.1.- | - | -
FA140ACPHi: Fatty-acyl-ACP hydrolase | H2O + Myristoyl-ACP (n-C14:0ACP) => Acyl carrier protein + H+ + Tetradecanoate (n-C14:0) | cytosol | 3.1.2.14 | AJJ59093_1 | -
AACPS8: Acyl-[acyl-carrier-protein] synthetase  (n-C10:0) | Acyl carrier protein + ATP + Decanoate (n-C10:0) => AMP + Decanoyl-ACP (n-C10:0ACP) + Diphosphate | cytosol | 6.2.1.20 | AJJ60309_1 and AJJ60625_1 | -
3OAS120: 3-oxoacyl-[acyl-carrier-protein] synthase (n-C12:0) | Decanoyl-ACP (n-C10:0ACP) + H+ + Malonyl-[acyl-carrier protein] => 3-Oxododecanoyl-[acyl-carrier protein] + Acyl carrier protein + CO2 | cytosol | 2.3.1.86 | AJJ57712_1 or AJJ57753_1 or AJJ59542_1 or AJJ59628_1 | -
3OAR120: 3-oxoacyl-[acyl-carrier-protein] reductase (n-C12:0) | 3-Oxododecanoyl-[acyl-carrier protein] + H+ + NADPH <=> (R)-3-Hydroxydodecanoyl-[acyl-carrier protein] + NADP+ | cytosol | 2.3.1.86 | AJJ57738_1 or AJJ59145_1 or AJJ59477_1 or AJJ59958_1 | -
3HAD120: 3-hydroxyacyl-[acyl-carrier-protein] dehydratase (n-C12:0) | (R)-3-Hydroxydodecanoyl-[acyl-carrier protein] => H2O + Trans-Dodec-2-enoyl-[acyl-carrier protein] | cytosol | 4.2.1.59 | AJJ57379_1 or AJJ58947_1 or AJJ59351_1 | -
EAR120x: Enoyl-[acyl-carrier-protein] reductase (NADH) (n-C12:0) | H+ + NADH + Trans-Dodec-2-enoyl-[acyl-carrier protein] => Dodecanoyl-ACP (n-C12:0ACP) + NAD+ | cytosol | 2.3.1.- | - | -
FA120ACPHi: Fatty-acyl-ACP hydrolase | Dodecanoyl-ACP (n-C12:0ACP) + H2O => Acyl carrier protein + Dodecanoate (n-C12:0) + H+ | cytosol | 3.1.2.21 | AJJ59093_1 | -
AACPS9: Acyl-[acyl-carrier-protein] synthetase  (n-C8:0) | Acyl carrier protein + ATP + Octanoate (n-C8:0) => AMP + Octanoyl-ACP (n-C8:0ACP) + Diphosphate | cytosol | 6.2.1. | AJJ60309_1 and AJJ60625_1 | -
FA80ACPHi: Fatty-acyl-ACP hydrolase | H2O + Octanoyl-ACP (n-C8:0ACP) => Acyl carrier protein + H+ + Octanoate (n-C8:0) | cytosol | 3.1.2.21 | AJJ59093_1 | -
FA100ACPHi: Fatty-acyl-ACP hydrolase | Decanoyl-ACP (n-C10:0ACP) + H2O => Acyl carrier protein + Decanoate (n-C10:0) + H+ | cytosol | 3.1.2.21 | AJJ59093_1 | -
ALAALAr: D-alanine-D-alanine ligase (reversible) | 2 D-Alanine + ATP <=> ADP + D-Alanyl-D-alanine + H+ + Phosphate | cytosol | 6.3.2.4 | AJJ58616_1 | -
UGMDDS: UDP-N-acetylmuramoyl-L-alanyl-D-glutamyl-meso-2,6-diaminopimeloyl-D-alanyl-D-alanine synthetase | D-Alanyl-D-alanine + ATP + UDP-N-acetylmuramoyl-L-alanyl-D-gamma-glutamyl-meso-2,6-diaminopimelate => ADP + H+ + Phosphate + UDP-N-acetylmuramoyl-L-alanyl-D-glutamyl-meso-2,6-diaminopimeloyl-D-alanyl-D-alanine | cytosol | 6.3.2.10 | AJJ59606_1 | -
PAPPT3: Phospho-N-acetylmuramoyl-pentapeptide-transferase (meso-2,6-diaminopimelate) | Undecaprenyl phosphate + UDP-N-acetylmuramoyl-L-alanyl-D-glutamyl-meso-2,6-diaminopimeloyl-D-alanyl-D-alanine => Undecaprenyl-diphospho-N-acetylmuramoyl-L-alanyl-D-glutamyl-meso-2,6-diaminopimeloyl-D-alanyl-D-alanine + UMP | cytosol | 2.7.8.13 | AJJ58057_1 | -
UAGPT3: UDP-N-acetylglucosamine-N-acetylmuramyl-(pentapeptide)pyrophosphoryl-undecaprenol N-acetylglucosamine transferase | UDP-N-acetyl-D-glucosamine + Undecaprenyl-diphospho-N-acetylmuramoyl-L-alanyl-D-glutamyl-meso-2,6-diaminopimeloyl-D-alanyl-D-alanine => H+ + Undecaprenyl-diphospho-N-acetylmuramoyl-(N-acetylglucosamine)-L-ala-D-glu-meso-2,6-diaminopimeloyl-D-ala-D-ala + UDP | cytosol | 2.4.1.227 | AJJ60150_1 | -
UAAGMDt: PBP substrate translocator | Undecaprenyl-diphospho-N-acetylmuramoyl-(N-acetylglucosamine)-L-ala-D-glu-meso-2,6-diaminopimeloyl-D-ala-D-ala [cytosol] <=> Undecaprenyl-diphospho-N-acetylmuramoyl-(N-acetylglucosamine)-L-ala-D-glu-meso-2,6-diaminopimeloyl-D-ala-D-ala [extracellular space] | several | - | - | -
ETHAAL: Ethanolamine ammonia-lyase | Ethanolamine => Acetaldehyde + Ammonium | cytosol | 4.3.1.7 | - | -
FACOAL100t2pp: Fatty-acid-CoA ligase (decanoate transport via vectoral Co-A coupling) | ATP [cytosol] + CoA [cytosol] + Decanoate (n-C10:0) [periplasm] + H+ [periplasm] => AMP [cytosol] + Decanoyl-CoA (n-C10:0CoA) [cytosol] + H+ [cytosol] + Diphosphate [cytosol] | several | - | AJJ57587_1 | -
FACOAE100: Fatty-acid-CoA thioesterase (decanoate) | Decanoyl-CoA (n-C10:0CoA) + H2O => CoA + Decanoate (n-C10:0) + H+ | cytosol | 3.1.2.2 | AJJ59561_1 | -
FACOAL120t2pp: Fatty-acid-CoA ligase (dodecanoate transport via vectoral Co-A coupling) | ATP [cytosol] + CoA [cytosol] + Dodecanoate (n-C12:0) [periplasm] + H+ [periplasm] => AMP [cytosol] + Dodecanoyl-CoA (n-C12:0CoA) [cytosol] + H+ [cytosol] + Diphosphate [cytosol] | several | - | AJJ57587_1 | -
FACOAE120: Fatty-acid-CoA thioesterase (dodecanoate) | Dodecanoyl-CoA (n-C12:0CoA) + H2O => CoA + Dodecanoate (n-C12:0) + H+ | cytosol | 3.1.2.2 | AJJ59561_1 | -
FACOAL140t2pp: Fatty-acid-CoA ligase (tetradecanoate transport via vectoral Co-A coupling) | ATP [cytosol] + CoA [cytosol] + H+ [periplasm] + Tetradecanoate (n-C14:0) [periplasm] => AMP [cytosol] + H+ [cytosol] + Diphosphate [cytosol] + Tetradecanoyl-CoA (n-C14:0CoA) [cytosol] | several | - | AJJ57587_1 | -
FACOAE140: Fatty-acid-CoA thioesterase (tetradecanoate) | H2O + Tetradecanoyl-CoA (n-C14:0CoA) => CoA + H+ + Tetradecanoate (n-C14:0) | cytosol | 3.1.2.2 | AJJ59561_1 or AJJ60351_1 | -
FACOAL141t2pp: Fatty-acid-CoA ligase (tetradecenoate transport via vectoral Co-A coupling) | ATP [cytosol] + CoA [cytosol] + H+ [periplasm] + Tetradecenoate (n-C14:1) [periplasm] => AMP [cytosol] + H+ [cytosol] + Diphosphate [cytosol] + Tetradecenoyl-CoA (n-C14:1CoA) [cytosol] | several | - | AJJ57587_1 | -
FACOAE141: Fatty-acid-CoA thioesterase (tetradecenoate) | H2O + Tetradecenoyl-CoA (n-C14:1CoA) => CoA + H+ + Tetradecenoate (n-C14:1) | cytosol | - | AJJ59561_1 | -
FACOAL160t2pp: Fatty-acid-CoA ligase (hexadecanoate transport via vectoral Co-A coupling) | ATP [cytosol] + CoA [cytosol] + H+ [periplasm] + Hexadecanoate (n-C16:0) [periplasm] => AMP [cytosol] + H+ [cytosol] + Palmitoyl-CoA (n-C16:0CoA) [cytosol] + Diphosphate [cytosol] | several | - | AJJ57587_1 | -
FACOAE160: Fatty-acid-CoA thioesterase (hexadecanoate) | H2O + Palmitoyl-CoA (n-C16:0CoA) => CoA + H+ + Hexadecanoate (n-C16:0) | cytosol | 3.1.2.22 | AJJ59561_1 or AJJ60351_1 | -
FACOAL161t2pp: Fatty-acid-CoA ligase (hexadecenoate transport via vectoral Co-A coupling) | ATP [cytosol] + CoA [cytosol] + H+ [periplasm] + Hexadecenoate (n-C16:1) [periplasm] => AMP [cytosol] + H+ [cytosol] + Hexadecenoyl-CoA (n-C16:1CoA) [cytosol] + Diphosphate [cytosol] | several | - | AJJ57587_1 | -
FACOAE161: Fatty-acid-CoA thioesterase (hexadecenoate) | H2O + Hexadecenoyl-CoA (n-C16:1CoA) => CoA + H+ + Hexadecenoate (n-C16:1) | cytosol | - | AJJ59561_1 or AJJ60351_1 | -
FACOAL180t2pp: Fatty-acid-CoA ligase (octadecanoate transport via vectoral Co-A coupling) | ATP [cytosol] + CoA [cytosol] + H+ [periplasm] + Octadecanoate (n-C18:0) [periplasm] => AMP [cytosol] + H+ [cytosol] + Diphosphate [cytosol] + Stearoyl-CoA (n-C18:0CoA) [cytosol] | several | - | AJJ57587_1 | -
FACOAE180: Fatty-acid-CoA thioesterase (octadecanoate) | H2O + Stearoyl-CoA (n-C18:0CoA) => CoA + H+ + Octadecanoate (n-C18:0) | cytosol | 3.1.2.2 | AJJ59561_1 | -
FACOAL181t2pp: Fatty-acid-CoA ligase (octadecenoate transport via vectoral Co-A coupling) | ATP [cytosol] + CoA [cytosol] + H+ [periplasm] + Octadecenoate (n-C18:1) [periplasm] => AMP [cytosol] + H+ [cytosol] + Octadecenoyl-CoA (n-C18:1CoA) [cytosol] + Diphosphate [cytosol] | several | - | AJJ57587_1 | -
FACOAE181: Fatty-acid-CoA thioesterase (octadecenoate) | H2O + Octadecenoyl-CoA (n-C18:1CoA) => CoA + H+ + Octadecenoate (n-C18:1) | cytosol | - | AJJ59561_1 | -
FACOAL60t2pp: Fatty-acid-CoA ligase (hexanoate transport via vectoral Co-A coupling) | ATP [cytosol] + CoA [cytosol] + H+ [periplasm] + Hexanoate (n-C6:0) [periplasm] => AMP [cytosol] + H+ [cytosol] + Hexanoyl-CoA (n-C6:0CoA) [cytosol] + Diphosphate [cytosol] | several | - | AJJ57587_1 | -
FACOAE60: Fatty-acid-CoA thioesterase (hexanoate) | H2O + Hexanoyl-CoA (n-C6:0CoA) => CoA + H+ + Hexanoate (n-C6:0) | cytosol | - | AJJ59561_1 | -
FACOAL80t2pp: Fatty-acid-CoA ligase (octanoate transport via vectoral Co-A coupling) | ATP [cytosol] + CoA [cytosol] + H+ [periplasm] + Octanoate (n-C8:0) [periplasm] => AMP [cytosol] + H+ [cytosol] + Octanoyl-CoA (n-C8:0CoA) [cytosol] + Diphosphate [cytosol] | several | - | AJJ57587_1 | -
FACOAE80: Fatty-acid-CoA thioesterase (octanoate) | H2O + Octanoyl-CoA (n-C8:0CoA) => CoA + H+ + Octanoate (n-C8:0) | cytosol | - | AJJ59561_1 | -
G1PACT: Glucosamine-1-phosphate N-acetyltransferase | Acetyl-CoA + D-Glucosamine 1-phosphate => N-Acetyl-D-glucosamine 1-phosphate + CoA + H+ | cytosol | 2.3.1.157 | AJJ58136_1 | -
UAGDP: UDP-N-acetylglucosamine diphosphorylase | N-Acetyl-D-glucosamine 1-phosphate + H+ + UTP => Diphosphate + UDP-N-acetyl-D-glucosamine | cytosol | 2.7.7.23 | AJJ58136_1 | -
ACGAMT: UDP-N-acetylglucosamine:undecaprenylphosphate N-acetylglucosamine -1-phosphate transferase | UDP-N-acetyl-D-glucosamine + Undecaprenyl phosphate => UMP + Undecaprenyl diphospho N-acetyl-glucosamine | cytosol | - | AJJ60768_1 | -
ACMAMUT: UDP-N-acetyl-D-mannosaminuronic acid transferase | UDP-N-acetyl-D-mannosaminouronate + Undecaprenyl diphospho N-acetyl-glucosamine => H+ + UDP + Undecaprenyl-diphospho-N-acetylglucosamine-N-acetylmannosaminuronate | cytosol | 2.4.1.180 | AJJ58770_1 | -
AADDGT: DTDP-N-4-acetamido-4,6-dideoxy-D-galactose transferase | DTDP-4-acetamido-4,6-dideoxy-D-galactose + Undecaprenyl-diphospho-N-acetylglucosamine-N-acetylmannosaminuronate => DTDP + H+ + Undecaprenyl-diphospho N-acetylglucosamine-N-acetylmannosaminuronate-N-acetamido-4,6-dideoxy-D-galactose | cytosol | 2.4.1.325 | AJJ60356_1 | -
UAG2E: UDP-N-acetylglucosamine 2-epimerase | UDP-N-acetyl-D-glucosamine <=> UDP-N-acetyl-D-mannosamine | cytosol | 5.1.3.14 | AJJ59816_1 | -
UACMAMO: UDP-N-acetyl-D-mannosamine oxidoreductase | H2O + 2 NAD+ + UDP-N-acetyl-D-mannosamine => 3 H+ + 2 NADH + UDP-N-acetyl-D-mannosaminouronate | cytosol | 1.1.1.336 | AJJ59401_1 | -
UAGCVT: UDP-N-acetylglucosamine 1-carboxyvinyltransferase | Phosphoenolpyruvate + UDP-N-acetyl-D-glucosamine => Phosphate + UDP-N-acetyl-3-O-(1-carboxyvinyl)-D-glucosamine | cytosol | 2.5.1.7 | AJJ57500_1 | -
UAPGR: UDP-N-acetylenolpyruvoylglucosamine reductase | H+ + NADPH + UDP-N-acetyl-3-O-(1-carboxyvinyl)-D-glucosamine => NADP+ + UDP-N-acetylmuramate | cytosol | 1.3.1.98 | AJJ61068_1 | -
UAMAS: UDP-N-acetylmuramoyl-L-alanine synthetase | L-Alanine + ATP + UDP-N-acetylmuramate => ADP + H+ + Phosphate + UDP-N-acetylmuramoyl-L-alanine | cytosol | 6.3.2.8 | AJJ57724_1 | -
UAMAGS: UDP-N-acetylmuramoyl-L-alanyl-D-glutamate synthetase | ATP + D-Glutamate + UDP-N-acetylmuramoyl-L-alanine => ADP + H+ + Phosphate + UDP-N-acetylmuramoyl-L-alanyl-D-glutamate | cytosol | 6.3.2.9 | AJJ59258_1 | -
UAAGDS: UDP-N-acetylmuramoyl-L-alanyl-D-glutamyl-meso-2,6-diaminopimelate synthetase | Meso-2,6-Diaminoheptanedioate + ATP + UDP-N-acetylmuramoyl-L-alanyl-D-glutamate => ADP + H+ + Phosphate + UDP-N-acetylmuramoyl-L-alanyl-D-gamma-glutamyl-meso-2,6-diaminopimelate | cytosol | 6.3.2.13 | AJJ57671_1 | -
G1PTT: Glucose-1-phosphate thymidylyltransferase | DTTP + D-Glucose 1-phosphate + H+ => DTDPglucose + Diphosphate | cytosol | 2.7.7.24 | AJJ59847_1 | -
TDPGDH: DTDPglucose 4,6-dehydratase | DTDPglucose => DTDP-4-dehydro-6-deoxy-D-glucose + H2O | cytosol | 4.2.1.46 | AJJ60703_1 or AJJ60884_1 | -
TDPAGTA: DTDP-4-amino-4,6-dideoxy-D-glucose transaminase | DTDP-4-dehydro-6-deoxy-D-glucose + L-Glutamate => 2-Oxoglutarate + DTDP-4-amino-4,6-dideoxy-D-galactose | cytosol | 2.6.1.59 | AJJ58058_1 | -
TDPADGAT: DTDP-4-amino-4,6-dideoxy-D-glucose acetyltransferase | Acetyl-CoA + DTDP-4-amino-4,6-dideoxy-D-galactose => CoA + DTDP-4-acetamido-4,6-dideoxy-D-galactose + H+ | cytosol | 2.3.1.210 | AJJ58224_1 | -
TDPDRE: DTDP-4-dehydrorhamnose 3,5-epimerase | DTDP-4-dehydro-6-deoxy-D-glucose => DTDP-4-dehydro-6-deoxy-L-mannose | cytosol | 5.1.3.13 | - | -
TDPDRR: DTDP-4-dehydrorhamnose reductase | DTDP-4-dehydro-6-deoxy-L-mannose + H+ + NADPH => DTDP-L-rhamnose + NADP+ | cytosol | 1.1.1.133 | - | -
GALUi: UTP-glucose-1-phosphate uridylyltransferase (irreversible) | D-Glucose 1-phosphate + H+ + UTP => Diphosphate + UDPglucose | cytosol | 2.7.7.9 | AJJ58736_1 and AJJ60720_1 | -
UDPGD: UDPglucose 6-dehydrogenase | H2O + 2 NAD+ + UDPglucose => 3 H+ + 2 NADH + UDP-D-glucuronate | cytosol | 1.1.1.22 | AJJ58413_1 | -
GF6PTA: Glutamine-fructose-6-phosphate transaminase | D-Fructose 6-phosphate + L-Glutamine => D-Glucosamine 6-phosphate + L-Glutamate | cytosol | 2.6.1.16 | AJJ59925_1 or AJJ60917_1 | -
PGAMT: Phosphoglucosamine mutase | D-Glucosamine 1-phosphate <=> D-Glucosamine 6-phosphate | cytosol | 5.4.2.10 | AJJ59189_1 | -
GLUR: Glutamate racemase | D-Glutamate <=> L-Glutamate | cytosol | 5.1.1.3 | AJJ59409_1 | -
MI1PP: Myo-inositol 1-phosphatase | H2O + 1D-myo-Inositol 1-phosphate => Myo-Inositol + Phosphate | cytosol | 3.1.3.25 | AJJ59405_1 | -
UDCPDP: Undecaprenyl-diphosphatase | H2O + Undecaprenyl diphosphate => H+ + Phosphate + Undecaprenyl phosphate | cytosol | - | AJJ57326_1 or AJJ57676_1 or AJJ57892_1 | -
UPLA4NT: Undecaprenyl phosphate 4-amino-4-deoxy L-arabinose synthase | Undecaprenyl phosphate + Uridine 5''-diphospho-{beta}-4-deoxy-4-amino-L-arabinose => Undecaprenyl phosphate-4-amino-4-deoxy-L-arabinose + UDP | cytosol | - | AJJ59348_1 | -
UDCPDPpp: Undecaprenyl-diphosphatase (periplasm) | H2O + Undecaprenyl diphosphate => H+ + Phosphate + Undecaprenyl phosphate | periplasm | - | AJJ57326_1 or AJJ57676_1 or AJJ57892_1 | -
GDPMNP: GDP-mannose phyrophosphatase | GDP-D-mannose + H2O => GMP + 2 H+ + D-Mannose 1-phosphate | cytosol | 3.6.1.21 | AJJ59432_1 | -
MAN1PT2: Mannose-1-phosphate guanylyltransferase (GDP) | GDP + H+ + D-Mannose 1-phosphate => GDP-D-mannose + Phosphate | cytosol | 2.7.7.22 | AJJ59250_1 | -

Genes: AJJ57379_1, AJJ58947_1, AJJ59351_1, AJJ57738_1, AJJ59145_1, AJJ59477_1, AJJ59958_1, AJJ57712_1, AJJ57753_1, AJJ59542_1, AJJ59628_1, AJJ60309_1, AJJ60625_1, AJJ60356_1, AJJ60768_1, AJJ58770_1, AJJ58616_1, AJJ59093_1, AJJ59561_1, AJJ60351_1, AJJ57587_1, AJJ58136_1, AJJ59847_1, AJJ58736_1, AJJ60720_1, AJJ59432_1, AJJ59925_1, AJJ60917_1, AJJ59409_1, AJJ59250_1, AJJ59405_1, AJJ58057_1, AJJ59189_1, AJJ58224_1, AJJ58058_1, AJJ60703_1, AJJ60884_1, AJJ57671_1, AJJ59401_1, AJJ59816_1, AJJ57500_1, AJJ60150_1, AJJ59258_1, AJJ57724_1, AJJ61068_1, AJJ57326_1, AJJ57676_1, AJJ57892_1, AJJ58413_1, AJJ59606_1, AJJ59348_1